One subsystem of 1496.3073.PATRIC.KEGGprot.bhi (csbl/cdifficile_diet_interactions), a genome-scale metabolic model of an organism or community that the file does not name: 4 reactions and 4 genes.
The model file names no subsystems; reactions are grouped by the subsystem or pathway that their identifiers have in BiGG, VMH, KEGG or MetaCyc, so a group may be only a fragment of its pathway.
Identifiers like bacc:BRDCF_p905 are KEGG genes, often of other species, which seem to stand in for this genome's matching genes.

reaction | equation | compartment | EC | gene rule | PMID
Udp-2,3-Bis(3-Hydroxytetradecanoyl)Glucosamine:2,3-Bis-(3-Hydroxytetradecanoyl)-Alpha-D-Glucosaminyl-1-Phosphate 2,3-Bis(3-Hydroxytetradecanoyl)-Glucosaminyltransferase | UDP-2,3-bis(3-hydroxytetradecanoyl)glucosamine + Lipid X ⇌ Lipid A disaccharide + UDP | cytosol | 2.4.1.182 | bacc:BRDCF_p905 | -
Endotoxin Synthesis (myristoyl transferase) | kdo2-lipid a + ACP ⇌ Lauroyl-KDO2-lipid IV(A) + Myristoyl-ACP | cytosol | 2.3.1.- | btrh:F543_17070 | -
3-Deoxy-Manno-Octulosonate-8-Phosphatase | 3-Deoxy-D-manno-octulosonate8-phosphate + H2O → Phosphate + KDO | cytosol | 3.1.3.45 | era:ERE_05920 | -
CTP:3-deoxy-D-manno-octulosonate cytidylyltransferase | CTP + KDO → CMP-KDO + PPi + H+ | cytosol | 2.7.7.38 | cmed:FE773_05215 | -

Genes: cmed:FE773_05215, bacc:BRDCF_p905, btrh:F543_17070, era:ERE_05920

Subsystem: Lipopolysaccharide biosynthesis